Cardiolipin Biosynthesis CL(18:1(9Z)/14:0(3-OH)/18:1(9Z)/14:0(3-OH)) (SMP0672551)

Organism: Aeromonas media WS
Category: Metabolite Pathway / Metabolic
Propagated by homology from SMP0631054

Summary:
Phospholipids are membrane components in E. coli. The major phospholipids of E. coli are phosphatidylethanolamine, phosphatidylglycerol, and cardiolipin. All phospholipids contain sn-glycerol-3-phosphate esterified with fatty acids at the sn-1 and sn-2 positions. The reaction starts from a glycerone phosphate (dihydroxyacetone phosphate) produced in glycolysis. The glycerone phosphate is transformed into an sn-glycerol 3-phosphate (glycerol 3 phosphate) by NADPH-driven glycerol-3-phosphate dehydrogenase. sn-Glycerol 3-phosphate is transformed to a 1-acyl-sn-glycerol 3-phosphate (lysophosphatidic acid). This can be achieved by an sn-glycerol-3-phosphate acyltransferase that interacts either with a long-chain acyl-CoA or with an acyl-[acp]. The 1-acyl-sn-glycerol 3-phosphate is transformed into a 1,2-diacyl-sn-glycerol 3-phosphate (phosphatidic acid) through a 1-acylglycerol-3-phosphate O-acyltransferase. This compound is then converted into a CPD-diacylglycerol through a CTP phosphatidate cytididyltransferase. CPD-diacylglycerol can be transformed either into an L-1-phosphatidylserine or an L-1-phosphatidylglycerol-phosphate through a phosphatidylserine synthase or a phosphatidylglycerophosphate synthase, respectively. The L-1-phosphatidylserine transforms into L-1-phosphatidylethanolamine through a phosphatidylserine decarboxylase. On the other hand, L-1-phosphatidylglycerol-phosphate gets transformed into an L-1-phosphatidyl-glycerol through a phosphatidylglycerophosphatase. These 2 products combine to produce a cardiolipin and an ethanolamine. The L-1 phosphatidyl-glycerol can also interact with cardiolipin synthase resulting in a glycerol and a cardiolipin.